The Consensus Genome-Scale Metabolic Model of Yeast (hongzhonglu/digital_cell_course): Sphingolipid metabolism
Organism: Saccharomyces cerevisiae S288C
13 reactions and 6 genes.

reaction | equation | compartment | EC | gene rule | PMID
ceramide-1 hydroxylase (24C) | ceramide-1 (C24) + H+ + NADPH + oxygen → ceramide-2' (C24) + H2O + NADP(+) | endoplasmic reticulum | 1.-.-.- | SCS7 | 18296751, 9368039
ceramide-1 hydroxylase (26C) | ceramide-1 (C26) + H+ + NADPH + oxygen → ceramide-2' (C26) + H2O + NADP(+) | endoplasmic reticulum | 1.-.-.- | SCS7 | 18296751, 9368039
ceramide-3 synthase (26C) | ceramide-2 (C26) + H+ + NADPH + oxygen → ceramide-3 (C26) + H2O + NADP(+) | endoplasmic reticulum | 1.-.-.- | SCS7 | 18296751, 9368039
ceramide-4 synthase (26C) | ceramide-3 (C26) + H+ + NADPH + oxygen → ceramide-4 (C26) + H2O + NADP(+) | endoplasmic reticulum | 1.-.-.- | SCS7 | 18296751, 9368039
phytoceramidase | lignoceric acid + phytosphingosine → ceramide-2 (C24) + H2O | endoplasmic reticulum | 3.5.1.- | YPC1 | 10702247, 18296751
ceramide-3 synthase (24C) | ceramide-2 (C24) + H+ + NADPH + oxygen → ceramide-3 (C24) + H2O + NADP(+) | endoplasmic reticulum | 1.-.-.- | SCS7 | 18296751, 9368039
ceramide-4 synthase (24C) | ceramide-3 (C24) + H+ + NADPH + oxygen → ceramide-4 (C24) + H2O + NADP(+) | endoplasmic reticulum | 1.-.-.- | SCS7 | 18296751, 9368039
sphingolipid long chain base kinase (phytosphingosine) | ATP + phytosphingosine → ADP + H+ + phytosphingosine 1-phosphate | endoplasmic reticulum | 2.7.1.91 | LCB5 or LCB4 | 18296751, 9677363
Phytosphingosine phosphate lyase | phytosphingosine 1-phosphate → 2-hydroxyhexadecanal + O-phosphoethanolamine | endoplasmic reticulum | 4.1.2.27 | DPL1 | 18296751, 9334171
sphingolipid long chain base kinase (sphinganine) | ATP + sphinganine → ADP + H+ + sphinganine 1-phosphate | endoplasmic reticulum | 2.7.1.91 | LCB5 or LCB4 | 18296751, 9677363
sphinganine phosphate lyase | sphinganine 1-phosphate → hexadecanal + O-phosphoethanolamine | endoplasmic reticulum | 4.1.2.27 | DPL1 | 18296751, 9334171
2-Propyn-1-al:NAD+ oxidoreductase | H2O + NAD + 2-Propynal ⇌ 2 H+ + NADH + Propynoate | cytoplasm | 1.2.1.3 | HFD1 | -
3alpha,7alpha-Dihydroxy-5beta-cholestan-26-al:NAD+ oxidoreductase | H2O + NAD + 3alpha,7alpha-Dihydroxy-5beta-cholestan-26-al ⇌ 2 H+ + NADH + 3alpha,7alpha-Dihydroxy-5beta-cholestanate | cytoplasm | 1.2.1.3 | HFD1 | -